AGORA2 Actinobacillus pleuropneumoniae serovar 13 str N273: Peptide metabolism
Organism: Actinobacillus pleuropneumoniae serovar 13 str N273
18 reactions and 5 genes.

reaction | equation | compartment | EC | gene rule | PMID
Hydrolysis of L-alanyl-L-aspartate | L-alanyl-L-aspartate + Water <=> L-alanine + L-aspartate | cytosol | 3.4.11.23 | APPSER13_RS10700 or APPSER13_RS05785 or APPSER13_RS07020 or APPSER13_RS01325 or APPSER13_RS02015 | -
Hydrolysis of L-alanyl-L-glutamine | L-alanyl-L-glutamine + Water <=> L-alanine + L-glutamine | cytosol | 3.4.11.23 | APPSER13_RS10700 or APPSER13_RS05785 or APPSER13_RS07020 or APPSER13_RS01325 or APPSER13_RS02015 | -
Hydrolysis of L-alanyl-L-glutamate | L-alanyl-L-glutamate + Water <=> L-alanine + L-glutamate | cytosol | 3.4.11.23 | APPSER13_RS10700 or APPSER13_RS05785 or APPSER13_RS07020 or APPSER13_RS01325 or APPSER13_RS02015 | -
Hydrolysis of L-alanylglycine | L-alanylglycine + Water <=> L-alanine + Glycine | cytosol | 3.4.11.23 | APPSER13_RS10700 or APPSER13_RS05785 or APPSER13_RS07020 or APPSER13_RS01325 or APPSER13_RS02015 | -
Hydrolysis of L-alanyl-L-histidine | L-alanyl-L-histidine + Water <=> L-alanine + L-histidine | cytosol | 3.4.11.23 | APPSER13_RS10700 or APPSER13_RS05785 or APPSER13_RS07020 or APPSER13_RS01325 or APPSER13_RS02015 | -
Hydrolysis of L-alanyl-L-leucine | L-alanyl-L-leucine + Water <=> L-alanine + L-leucine | cytosol | 3.4.11.23 | APPSER13_RS10700 or APPSER13_RS05785 or APPSER13_RS07020 or APPSER13_RS01325 or APPSER13_RS02015 | -
Hydrolysis of L-alanyl-L-threonine | L-alanyl-L-threonine + Water <=> L-alanine + L-threonine | cytosol | 3.4.11.23 | APPSER13_RS10700 or APPSER13_RS05785 or APPSER13_RS07020 or APPSER13_RS01325 or APPSER13_RS02015 | -
Hydrolysis of L-methionyl-L-alanine | Water + L-methionyl-L-alanine <=> L-alanine + L-methionine | cytosol | 3.4.11.23 | APPSER13_RS10700 or APPSER13_RS05785 or APPSER13_RS07020 or APPSER13_RS01325 or APPSER13_RS02015 | -
Hydrolysis of Glycyl-L-methionine | Glycyl-L-methionine + Water <=> Glycine + L-methionine | cytosol | 3.4.11.23 | APPSER13_RS10700 or APPSER13_RS05785 or APPSER13_RS07020 or APPSER13_RS01325 or APPSER13_RS02015 | -
Hydrolysis of Glycyl-L-asparagine | Glycyl-L-asparagine + Water <=> L-asparagine + Glycine | cytosol | 3.4.11.23 | APPSER13_RS10700 or APPSER13_RS05785 or APPSER13_RS07020 or APPSER13_RS01325 or APPSER13_RS02015 | -
Hydrolysis of Glycyl-L-aspartate | Glycyl-L-aspartate + Water <=> L-aspartate + Glycine | cytosol | 3.4.11.23 | APPSER13_RS10700 or APPSER13_RS05785 or APPSER13_RS07020 or APPSER13_RS01325 or APPSER13_RS02015 | -
Hydrolysis of Glycyl-L-glutamine | Glycyl-L-glutamine + Water <=> L-glutamine + Glycine | cytosol | 3.4.11.23 | APPSER13_RS10700 or APPSER13_RS05785 or APPSER13_RS07020 or APPSER13_RS01325 or APPSER13_RS02015 | -
Hydrolysis of Glycyl-L-glutamate | Glycyl-L-glutamate + Water <=> L-glutamate + Glycine | cytosol | 3.4.11.23 | APPSER13_RS10700 or APPSER13_RS05785 or APPSER13_RS07020 or APPSER13_RS01325 or APPSER13_RS02015 | -
Hydrolysis of Glycylleucine | Glycylleucine + Water <=> Glycine + L-leucine | cytosol | 3.4.11.2 | APPSER13_RS10700 or APPSER13_RS05785 or APPSER13_RS07020 or APPSER13_RS01325 or APPSER13_RS02015 | -
Hydrolysis of Glycylphenylalanine | Glycylphenylalanine + Water <=> Glycine + L-phenylalanine | cytosol | 3.4.11.2 | APPSER13_RS10700 or APPSER13_RS05785 or APPSER13_RS07020 or APPSER13_RS01325 or APPSER13_RS02015 | -
Hydrolysis of Prolylglycine | Glycylproline + Water <=> Glycine + L-proline | cytosol | 3.4.13.18 | APPSER13_RS10700 or APPSER13_RS05785 or APPSER13_RS07020 or APPSER13_RS01325 or APPSER13_RS02015 | -
Hydrolysis of Glycyl-L-tyrosine | Glycyl-L-tyrosine + Water <=> Glycine + L-tyrosine | cytosol | 3.4.11.23 | APPSER13_RS10700 or APPSER13_RS05785 or APPSER13_RS07020 or APPSER13_RS01325 or APPSER13_RS02015 | -
Gly-Cys aminopeptidase | Gly-Cys + Water => L-cysteine + Glycine | cytosol | - | APPSER13_RS10700 or APPSER13_RS05785 or APPSER13_RS07020 or APPSER13_RS01325 or APPSER13_RS02015 | -